A KEGG organism pathway
Organism: Escherichia coli K-12 BW2952 (Prokaryotes > Bacteria > Enterobacteria > Escherichia) (part 2 of 10)
The steps and any description are KEGG's general ones. This genome's genes are matched to them by orthology.

Reaction sequence 5:
10) 1-(5'-Phosphoribosyl)-5-amino-4-imidazolecarboxamide <=> 1-(5'-Phosphoribosyl)-5-formamido-4-imidazolecarboxamide. 10-Formyltetrahydrofolate + 1-(5'-Phosphoribosyl)-5-amino-4-imidazolecarboxamide <=> Tetrahydrofolate + 1-(5'-Phosphoribosyl)-5-formamido-4-imidazolecarboxamide (R04560, EC 2.1.2.3). Catalysed by phosphoribosylaminoimidazolecarboxamide formyltransferase / IMP cyclohydrolase: purH (BWG_3666).
11) 1-(5'-Phosphoribosyl)-5-formamido-4-imidazolecarboxamide <=> IMP. IMP + H2O <=> 1-(5'-Phosphoribosyl)-5-formamido-4-imidazolecarboxamide (R01127, EC 3.5.4.10). Catalysed by phosphoribosylaminoimidazolecarboxamide formyltransferase / IMP cyclohydrolase: purH.

Reaction sequence 6:
1) beta-D-Glucose 6-phosphate <=> D-Glucono-1,5-lactone 6-phosphate. beta-D-Glucose 6-phosphate + NADP+ <=> D-Glucono-1,5-lactone 6-phosphate + NADPH + H+ (R02736, EC 1.1.1.363, 1.1.1.49). Catalysed by glucose-6-phosphate 1-dehydrogenase: zwf (BWG_1666). Alternatively: beta-D-Glucose 6-phosphate + NAD+ <=> D-Glucono-1,5-lactone 6-phosphate + NADH + H+ (R10907, EC 1.1.1.363). Catalysed by glucose-6-phosphate 1-dehydrogenase: zwf.
2) D-Glucono-1,5-lactone 6-phosphate <=> 6-Phospho-D-gluconate. D-Glucono-1,5-lactone 6-phosphate + H2O <=> 6-Phospho-D-gluconate (R02035, EC 3.1.1.31). Catalysed by 6-phosphogluconolactonase: pgl (BWG_0619).
3) 6-Phospho-D-gluconate <=> D-Ribulose 5-phosphate. 6-Phospho-D-gluconate + NADP+ <=> D-Ribulose 5-phosphate + CO2 + NADPH + H+ (R01528, EC 1.1.1.44). Catalysed by 6-phosphogluconate dehydrogenase: gnd (BWG_1820). Alternatively: 6-Phospho-D-gluconate + NAD+ <=> D-Ribulose 5-phosphate + CO2 + NADH + H+ (R10221, EC 1.1.1.343). Catalysed by 6-phosphogluconate dehydrogenase: gnd.
4) D-Ribulose 5-phosphate <=> D-Xylulose 5-phosphate (R01529, EC 5.1.3.1). Catalysed by ribulose-phosphate 3-epimerase: rpe (BWG_3077).
5) From the product of step 3: D-Ribulose 5-phosphate <=> D-Ribose 5-phosphate. D-Ribose 5-phosphate <=> D-Ribulose 5-phosphate (R01056, EC 5.3.1.6). Catalysed by ribose 5-phosphate isomerase A: rpiA (BWG_2638); ribose 5-phosphate isomerase B: rpiB (BWG_3805).
6) D-Ribose 5-phosphate + D-Xylulose 5-phosphate <=> Sedoheptulose 7-phosphate + D-Glyceraldehyde 3-phosphate. Sedoheptulose 7-phosphate + D-Glyceraldehyde 3-phosphate <=> D-Ribose 5-phosphate + D-Xylulose 5-phosphate (R01641, EC 2.2.1.1). Catalysed by transketolase: tktB (BWG_2227), tktA (BWG_2657).
7) Sedoheptulose 7-phosphate + D-Glyceraldehyde 3-phosphate <=> D-Erythrose 4-phosphate + D-Fructose 6-phosphate (R08575, EC 2.2.1.2). Catalysed by transaldolase: talB (BWG_0008), talA (BWG_2226).
8) D-Erythrose 4-phosphate + D-Xylulose 5-phosphate <=> D-Fructose 6-phosphate + D-Glyceraldehyde 3-phosphate. D-Fructose 6-phosphate + D-Glyceraldehyde 3-phosphate <=> D-Erythrose 4-phosphate + D-Xylulose 5-phosphate (R01067, EC 2.2.1.1). Catalysed by transketolase: tktB, tktA.
9) D-Fructose 6-phosphate <=> alpha-D-Glucose 6-phosphate. alpha-D-Glucose 6-phosphate <=> D-Fructose 6-phosphate (R13199, EC 5.3.1.9). Catalysed by glucose-6-phosphate isomerase: pgi (BWG_3681).
10) alpha-D-Glucose 6-phosphate <=> beta-D-Glucose 6-phosphate (R02739, EC 5.1.3.15, 5.3.1.9). Catalysed by glucose-6-phosphate 1-epimerase: yeaD (BWG_1593); glucose-6-phosphate isomerase: pgi.

Reaction sequence 7:
1) Pyruvate <=> (S)-2-Acetolactate. (S)-2-Acetolactate + CO2 <=> 2 Pyruvate (R00226, EC 2.2.1.6). Catalysed by acetolactate synthase I/II/III large subunit: ilvI (BWG_0073), ilvB (BWG_3362); acetolactate synthase I/III small subunit: ilvH (BWG_0074), ilvN (BWG_3361); acetolactate synthase II small subunit: ilvM (BWG_3454).
2) (S)-2-Acetolactate <=> 3-Hydroxy-3-methyl-2-oxobutanoic acid (R05071, EC 1.1.1.86). Catalysed by ketol-acid reductoisomerase: ilvC (BWG_3459).
3) 3-Hydroxy-3-methyl-2-oxobutanoic acid => (R)-2,3-Dihydroxy-3-methylbutanoate. (R)-2,3-Dihydroxy-3-methylbutanoate + NADP+ <=> 3-Hydroxy-3-methyl-2-oxobutanoic acid + NADPH + H+ (R04440, EC 1.1.1.86). Catalysed by ketol-acid reductoisomerase: ilvC.
* Alternative to steps 2-3: (S)-2-Acetolactate => (R)-2,3-Dihydroxy-3-methylbutanoate. (R)-2,3-Dihydroxy-3-methylbutanoate + NADP+ <=> (S)-2-Acetolactate + NADPH + H+ (R04439, EC 1.1.1.86). Catalysed by ketol-acid reductoisomerase: ilvC.
4) (R)-2,3-Dihydroxy-3-methylbutanoate <=> 3-Methyl-2-oxobutanoic acid. (R)-2,3-Dihydroxy-3-methylbutanoate <=> 3-Methyl-2-oxobutanoic acid + H2O (R04441, EC 4.2.1.9). Catalysed by dihydroxy-acid dehydratase: ilvD (BWG_3456).
5) 3-Methyl-2-oxobutanoic acid <=> L-Valine. L-Valine + 2-Oxoglutarate <=> 3-Methyl-2-oxobutanoic acid + L-Glutamate (R01214, EC 2.6.1.42). Catalysed by branched-chain amino acid aminotransferase: ilvE (BWG_3455).
6) New starting compound: 2-Oxobutanoate <=> (S)-2-Aceto-2-hydroxybutanoate. Pyruvate + 2-Oxobutanoate <=> (S)-2-Aceto-2-hydroxybutanoate + CO2 (R08648, EC 2.2.1.6). Catalysed by acetolactate synthase I/II/III large subunit: ilvI, ilvB; acetolactate synthase I/III small subunit: ilvH, ilvN; acetolactate synthase II small subunit: ilvM.
7) (S)-2-Aceto-2-hydroxybutanoate <=> (R)-3-Hydroxy-3-methyl-2-oxopentanoate (R05069, EC 1.1.1.86). Catalysed by ketol-acid reductoisomerase: ilvC.
8) (R)-3-Hydroxy-3-methyl-2-oxopentanoate => (R)-2,3-Dihydroxy-3-methylpentanoate. (R)-2,3-Dihydroxy-3-methylpentanoate + NADP+ <=> (R)-3-Hydroxy-3-methyl-2-oxopentanoate + NADPH + H+ (R05068, EC 1.1.1.86). Catalysed by ketol-acid reductoisomerase: ilvC.
9) (R)-2,3-Dihydroxy-3-methylpentanoate <=> (S)-3-Methyl-2-oxopentanoic acid. (R)-2,3-Dihydroxy-3-methylpentanoate <=> (S)-3-Methyl-2-oxopentanoic acid + H2O (R05070, EC 4.2.1.9). Catalysed by dihydroxy-acid dehydratase: ilvD.
10) (S)-3-Methyl-2-oxopentanoic acid <=> L-Isoleucine. L-Isoleucine + 2-Oxoglutarate <=> (S)-3-Methyl-2-oxopentanoic acid + L-Glutamate (R02199, EC 2.6.1.42). Catalysed by branched-chain amino acid aminotransferase: ilvE.

Reaction sequence 8:
1) L-Glutamate <=> L-Glutamyl-tRNA(Glu). tRNA(Glu) + L-Glutamate + ATP <=> L-Glutamyl-tRNA(Glu) + Diphosphate + AMP (R05578, EC 6.1.1.17). Catalysed by glutamyl-tRNA synthetase: gltX (BWG_2165).
2) L-Glutamyl-tRNA(Glu) <=> (S)-4-Amino-5-oxopentanoate. L-Glutamyl-tRNA(Glu) + NADPH + H+ <=> (S)-4-Amino-5-oxopentanoate + tRNA(Glu) + NADP+ (R04109, EC 1.2.1.70). Catalysed by glutamyl-tRNA reductase: hemA (BWG_1035).
3) (S)-4-Amino-5-oxopentanoate <=> 5-Aminolevulinate. 5-Aminolevulinate <=> (S)-4-Amino-5-oxopentanoate (R02272, EC 5.4.3.8). Catalysed by glutamate-1-semialdehyde 2,1-aminomutase: hemL (BWG_0147).
4) 5-Aminolevulinate <=> Porphobilinogen. 2 5-Aminolevulinate <=> Porphobilinogen + 2 H2O (R00036, EC 4.2.1.24). Catalysed by porphobilinogen synthase: hemB (BWG_0256).
5) Porphobilinogen <=> Hydroxymethylbilane. 4 Porphobilinogen + H2O <=> Hydroxymethylbilane + 4 Ammonia (R00084, EC 2.5.1.61). Catalysed by hydroxymethylbilane synthase: hemC (BWG_3484).
6) Hydroxymethylbilane <=> Uroporphyrinogen III. Hydroxymethylbilane <=> Uroporphyrinogen III + H2O (R03165, EC 4.2.1.75). Catalysed by uroporphyrinogen-III synthase: hemD (BWG_3483).
7) Uroporphyrinogen III <=> Coproporphyrinogen III. Uroporphyrinogen III <=> Coproporphyrinogen III + 4 CO2 (R03197, EC 4.1.1.37). Catalysed by uroporphyrinogen decarboxylase: hemE (BWG_3657).
8) Coproporphyrinogen III <=> Protoporphyrinogen IX. Coproporphyrinogen III + Oxygen <=> Protoporphyrinogen IX + 2 CO2 + 2 H2O (R03220, EC 1.3.3.3). Catalysed by coproporphyrinogen III oxidase: hemF (BWG_2198). Alternatively: Coproporphyrinogen III + 2 S-Adenosyl-L-methionine <=> Protoporphyrinogen IX + 2 CO2 + 2 L-Methionine + 2 5'-Deoxyadenosine (R06895, EC 1.3.98.3). Catalysed by oxygen-independent coproporphyrinogen III oxidase: hemN (BWG_3537).
9) Protoporphyrinogen IX <=> Protoporphyrin. Protoporphyrinogen IX + 3 Quinone <=> Protoporphyrin + 3 Hydroquinone (R09489, EC 1.3.5.3). Catalysed by menaquinone-dependent protoporphyrinogen oxidase: hemG (BWG_3526).
10) Protoporphyrin <=> Heme. Protoporphyrin + Fe2+ <=> Heme + 2 H+ (R00310, EC 4.98.1.1). Catalysed by protoporphyrin/coproporphyrin ferrochelatase: hemH (BWG_0356).

Reaction sequence 9:
1) 5-Phospho-alpha-D-ribose 1-diphosphate <=> 1-(5-Phospho-D-ribosyl)-ATP. 1-(5-Phospho-D-ribosyl)-ATP + Diphosphate <=> ATP + 5-Phospho-alpha-D-ribose 1-diphosphate (R01071, EC 2.4.2.17). Catalysed by ATP phosphoribosyltransferase: hisG (BWG_1810).
2) 1-(5-Phospho-D-ribosyl)-ATP <=> Phosphoribosyl-AMP. 1-(5-Phospho-D-ribosyl)-ATP + H2O <=> Phosphoribosyl-AMP + Diphosphate (R04035, EC 3.6.1.31). Catalysed by phosphoribosyl-AMP cyclohydrolase / phosphoribosyl-ATP pyrophosphohydrolase: hisI (BWG_1817).
3) Phosphoribosyl-AMP <=> 5-(5-Phospho-D-ribosylaminoformimino)-1-(5-phosphoribosyl)-imidazole-4-carboxamide. Phosphoribosyl-AMP + H2O <=> 5-(5-Phospho-D-ribosylaminoformimino)-1-(5-phosphoribosyl)-imidazole-4-carboxamide (R04037, EC 3.5.4.19). Catalysed by phosphoribosyl-AMP cyclohydrolase / phosphoribosyl-ATP pyrophosphohydrolase: hisI.
4) 5-(5-Phospho-D-ribosylaminoformimino)-1-(5-phosphoribosyl)-imidazole-4-carboxamide <=> N-(5'-Phospho-D-1'-ribulosylformimino)-5-amino-1-(5''-phospho-D-ribosyl)-4-imidazolecarboxamide (R04640, EC 5.3.1.16). Catalysed by phosphoribosylformimino-5-aminoimidazole carboxamide ribotide isomerase: hisA (BWG_1815).
5) N-(5'-Phospho-D-1'-ribulosylformimino)-5-amino-1-(5''-phospho-D-ribosyl)-4-imidazolecarboxamide <=> D-erythro-1-(Imidazol-4-yl)glycerol 3-phosphate. N-(5'-Phospho-D-1'-ribulosylformimino)-5-amino-1-(5''-phospho-D-ribosyl)-4-imidazolecarboxamide + L-Glutamine <=> D-erythro-1-(Imidazol-4-yl)glycerol 3-phosphate + 1-(5'-Phosphoribosyl)-5-amino-4-imidazolecarboxamide + L-Glutamate (R04558, EC 4.3.2.10). Catalysed by imidazole glycerol-phosphate synthase subunit HisF: hisF (BWG_1816); imidazole glycerol-phosphate synthase subunit HisH: hisH (BWG_1814).
6) D-erythro-1-(Imidazol-4-yl)glycerol 3-phosphate <=> 3-(Imidazol-4-yl)-2-oxopropyl phosphate. D-erythro-1-(Imidazol-4-yl)glycerol 3-phosphate <=> 3-(Imidazol-4-yl)-2-oxopropyl phosphate + H2O (R03457, EC 4.2.1.19). Catalysed by imidazoleglycerol-phosphate dehydratase / histidinol-phosphatase: hisB (BWG_1813).
7) 3-(Imidazol-4-yl)-2-oxopropyl phosphate <=> L-Histidinol phosphate. L-Histidinol phosphate + 2-Oxoglutarate <=> 3-(Imidazol-4-yl)-2-oxopropyl phosphate + L-Glutamate (R03243, EC 2.6.1.9). Catalysed by histidinol-phosphate aminotransferase: hisC (BWG_1812).
8) L-Histidinol phosphate <=> L-Histidinol. L-Histidinol phosphate + H2O <=> L-Histidinol + Orthophosphate (R03013, EC 3.1.3.15). Catalysed by imidazoleglycerol-phosphate dehydratase / histidinol-phosphatase: hisB.
9) L-Histidinol <=> L-Histidinal. L-Histidinol + NAD+ <=> L-Histidinal + NADH + H+ (R03012, EC 1.1.1.23). Catalysed by histidinol dehydrogenase: hisD (BWG_1811).
10) L-Histidinal <=> L-Histidine. L-Histidinal + H2O + NAD+ <=> L-Histidine + NADH + H+ (R01163, EC 1.1.1.23). Catalysed by histidinol dehydrogenase: hisD.

Reaction sequence 10:
1) UDP-N-acetyl-alpha-D-glucosamine <=> UDP-3-O-(3-hydroxytetradecanoyl)-N-acetylglucosamine. (3R)-3-Hydroxytetradecanoyl-[acyl-carrier protein] + UDP-N-acetyl-alpha-D-glucosamine <=> Acyl-carrier protein + UDP-3-O-(3-hydroxytetradecanoyl)-N-acetylglucosamine (R04567, EC 2.3.1.129). Catalysed by UDP-N-acetylglucosamine acyltransferase: lpxA (BWG_0173).
2) UDP-3-O-(3-hydroxytetradecanoyl)-N-acetylglucosamine <=> UDP-3-O-(3-hydroxytetradecanoyl)-D-glucosamine. UDP-3-O-(3-hydroxytetradecanoyl)-N-acetylglucosamine + H2O <=> UDP-3-O-(3-hydroxytetradecanoyl)-D-glucosamine + Acetate (R04587, EC 3.5.1.108). Catalysed by UDP-3-O-[3-hydroxymyristoyl] N-acetylglucosamine deacetylase: lpxC (BWG_0091).
3) UDP-3-O-(3-hydroxytetradecanoyl)-D-glucosamine <=> UDP-2,3-bis(3-hydroxytetradecanoyl)glucosamine. UDP-3-O-(3-hydroxytetradecanoyl)-D-glucosamine + (3R)-3-Hydroxytetradecanoyl-[acyl-carrier protein] <=> UDP-2,3-bis(3-hydroxytetradecanoyl)glucosamine + Acyl-carrier protein (R04550, EC 2.3.1.191). Catalysed by UDP-3-O-[3-hydroxymyristoyl] glucosamine N-acyltransferase: lpxD (BWG_0171).
4) UDP-2,3-bis(3-hydroxytetradecanoyl)glucosamine <=> Lipid X. UDP-2,3-bis(3-hydroxytetradecanoyl)glucosamine + H2O <=> UMP + Lipid X (R04549, EC 3.6.1.54). Catalysed by UDP-2,3-diacylglucosamine hydrolase: lpxH (BWG_0399).
5) UDP-2,3-bis(3-hydroxytetradecanoyl)glucosamine + Lipid X <=> Lipid A disaccharide. UDP-2,3-bis(3-hydroxytetradecanoyl)glucosamine + Lipid X <=> UDP + Lipid A disaccharide (R04606, EC 2.4.1.182). Catalysed by lipid-A-disaccharide synthase: lpxB (BWG_0174).
6) Lipid A disaccharide <=> 2,3,2'3'-Tetrakis(3-hydroxytetradecanoyl)-D-glucosaminyl-1,6-beta-D-glucosamine 1,4'-bisphosphate. ATP + Lipid A disaccharide <=> ADP + 2,3,2'3'-Tetrakis(3-hydroxytetradecanoyl)-D-glucosaminyl-1,6-beta-D-glucosamine 1,4'-bisphosphate (R04657, EC 2.7.1.130). Catalysed by tetraacyldisaccharide 4'-kinase: lpxK (BWG_0767).
7) 2,3,2'3'-Tetrakis(3-hydroxytetradecanoyl)-D-glucosaminyl-1,6-beta-D-glucosamine 1,4'-bisphosphate <=> 3-Deoxy-D-manno-octulosonyl-lipid IV(A). 2,3,2'3'-Tetrakis(3-hydroxytetradecanoyl)-D-glucosaminyl-1,6-beta-D-glucosamine 1,4'-bisphosphate + CMP-3-deoxy-D-manno-octulosonate <=> 3-Deoxy-D-manno-octulosonyl-lipid IV(A) + CMP (R04658, EC 2.4.99.12). Catalysed by 3-deoxy-D-manno-octulosonic-acid transferase: waaA (BWG_3324).
8) 3-Deoxy-D-manno-octulosonyl-lipid IV(A) <=> KDO2-lipid IVA. 3-Deoxy-D-manno-octulosonyl-lipid IV(A) + CMP-3-deoxy-D-manno-octulosonate <=> KDO2-lipid IVA + CMP (R05074, EC 2.4.99.13). Catalysed by 3-deoxy-D-manno-octulosonic-acid transferase: waaA.
9) KDO2-lipid IVA <=> Lauroyl-KDO2-lipid IV(A). Dodecanoyl-[acyl-carrier protein] + KDO2-lipid IVA <=> Lauroyl-KDO2-lipid IV(A) + Acyl-carrier protein (R05146, EC 2.3.1.241). Catalysed by Kdo2-lipid IVA lauroyltransferase/acyltransferase: lpxL (BWG_0902).
10) Lauroyl-KDO2-lipid IV(A) <=> KDO2-lipid A. Tetradecanoyl-[acp] + Lauroyl-KDO2-lipid IV(A) <=> KDO2-lipid A + Acyl-carrier protein (R05075, EC 2.3.1.243). Catalysed by lauroyl-Kdo2-lipid IVA myristoyltransferase: lpxM (BWG_1669).

Reaction sequence 11:
1) alpha-D-Glucose <=> alpha-D-Glucose 6-phosphate. ATP + alpha-D-Glucose <=> ADP + alpha-D-Glucose 6-phosphate (R01786, EC 2.7.1.2). Catalysed by glucokinase: glk (BWG_2156).
2) alpha-D-Glucose 6-phosphate <=> D-Fructose 6-phosphate. Reaction R13199 (pgi), as in step 9 of reaction sequence 6.
3) D-Fructose 6-phosphate <=> D-Fructose 1,6-bisphosphate. ATP + D-Fructose 6-phosphate <=> ADP + D-Fructose 1,6-bisphosphate (R00756, EC 2.7.1.11). Catalysed by 6-phosphofructokinase 1: pfkA (BWG_3585); 6-phosphofructokinase 2: pfkB (BWG_1536).
4) D-Fructose 1,6-bisphosphate <=> Glycerone phosphate + D-Glyceraldehyde 3-phosphate (R01068, EC 4.1.2.13). Catalysed by fructose-bisphosphate aldolase, class II: fbaA (BWG_2648); fructose-bisphosphate aldolase, class I: fbaB (BWG_1883).
5) Glycerone phosphate <=> D-Glyceraldehyde 3-phosphate. D-Glyceraldehyde 3-phosphate <=> Glycerone phosphate (R01015, EC 5.3.1.1). Catalysed by triosephosphate isomerase (TIM): tpiA (BWG_3588).
6) D-Glyceraldehyde 3-phosphate <=> 3-Phospho-D-glyceroyl phosphate. D-Glyceraldehyde 3-phosphate + Orthophosphate + NAD+ <=> 3-Phospho-D-glyceroyl phosphate + NADH + H+ (R01061, EC 1.2.1.12). Catalysed by glyceraldehyde 3-phosphate dehydrogenase (phosphorylating): gapA (BWG_1592).
7) 3-Phospho-D-glyceroyl phosphate <=> 3-Phospho-D-glycerate. ATP + 3-Phospho-D-glycerate <=> ADP + 3-Phospho-D-glyceroyl phosphate (R01512, EC 2.7.2.3). Catalysed by phosphoglycerate kinase: pgk (BWG_2649).
8) 3-Phospho-D-glycerate <=> 2-Phospho-D-glycerate. 2-Phospho-D-glycerate <=> 3-Phospho-D-glycerate (R01518, EC 5.4.2.11, 5.4.2.12). Catalysed by 2,3-bisphosphoglycerate-dependent phosphoglycerate mutase: gpmA (BWG_0607); 2,3-bisphosphoglycerate-independent phosphoglycerate mutase: gpmM (BWG_3303); 2,3-bisphosphoglycerate-dependent phosphoglycerate mutase: ytjC (BWG_4087).
9) 2-Phospho-D-glycerate <=> Phosphoenolpyruvate. 2-Phospho-D-glycerate <=> Phosphoenolpyruvate + H2O (R00658, EC 4.2.1.11). Catalysed by enolase 1/2/3: eno (BWG_2514).
10) Phosphoenolpyruvate <=> Pyruvate. ATP + Pyruvate <=> ADP + Phosphoenolpyruvate (R00200, EC 2.7.1.40). Catalysed by pyruvate kinase: pykF (BWG_1490), pykA (BWG_1668).

Reaction sequence 12:
1) L-Aspartate <=> 4-Phospho-L-aspartate. ATP + L-Aspartate <=> ADP + 4-Phospho-L-aspartate (R00480, EC 2.7.2.4). Catalysed by aspartate kinase: lysC (BWG_3680); bifunctional aspartokinase / homoserine dehydrogenase 1: thrA (BWG_0002); bifunctional aspartokinase / homoserine dehydrogenase 2: metL (BWG_3609).
2) 4-Phospho-L-aspartate <=> L-Aspartate 4-semialdehyde. L-Aspartate 4-semialdehyde + Orthophosphate + NADP+ <=> 4-Phospho-L-aspartate + NADPH + H+ (R02291, EC 1.2.1.11). Catalysed by aspartate-semialdehyde dehydrogenase: asd (BWG_3125).
3) L-Aspartate 4-semialdehyde <=> (2S,4S)-4-Hydroxy-2,3,4,5-tetrahydrodipicolinate. L-Aspartate 4-semialdehyde + Pyruvate <=> (2S,4S)-4-Hydroxy-2,3,4,5-tetrahydrodipicolinate + H2O (R10147, EC 4.3.3.7). Catalysed by 4-hydroxy-tetrahydrodipicolinate synthase: dapA (BWG_2242).
4) (2S,4S)-4-Hydroxy-2,3,4,5-tetrahydrodipicolinate <=> 2,3,4,5-Tetrahydrodipicolinate. 2,3,4,5-Tetrahydrodipicolinate + NAD+ + H2O <=> (2S,4S)-4-Hydroxy-2,3,4,5-tetrahydrodipicolinate + NADH + H+ (R04198, EC 1.17.1.8). Catalysed by 4-hydroxy-tetrahydrodipicolinate reductase: dapB (BWG_0029). Alternatively: 2,3,4,5-Tetrahydrodipicolinate + NADP+ + H2O <=> (2S,4S)-4-Hydroxy-2,3,4,5-tetrahydrodipicolinate + NADPH + H+ (R04199, EC 1.17.1.8). Catalysed by 4-hydroxy-tetrahydrodipicolinate reductase: dapB.
5) 2,3,4,5-Tetrahydrodipicolinate <=> N-Succinyl-2-L-amino-6-oxoheptanedioate. Succinyl-CoA + 2,3,4,5-Tetrahydrodipicolinate + H2O <=> CoA + N-Succinyl-2-L-amino-6-oxoheptanedioate (R04365, EC 2.3.1.117). Catalysed by 2,3,4,5-tetrahydropyridine-2,6-dicarboxylate N-succinyltransferase: dapD (BWG_0158).
6) N-Succinyl-2-L-amino-6-oxoheptanedioate <=> N-Succinyl-LL-2,6-diaminoheptanedioate. N-Succinyl-LL-2,6-diaminoheptanedioate + 2-Oxoglutarate <=> N-Succinyl-2-L-amino-6-oxoheptanedioate + L-Glutamate (R04475, EC 2.6.1.17). Catalysed by acetylornithine/N-succinyldiaminopimelate aminotransferase: argD (BWG_3051).
7) N-Succinyl-LL-2,6-diaminoheptanedioate <=> LL-2,6-Diaminoheptanedioate. N-Succinyl-LL-2,6-diaminoheptanedioate + H2O <=> Succinate + LL-2,6-Diaminoheptanedioate (R02734, EC 3.5.1.18). Catalysed by succinyl-diaminopimelate desuccinylase: dapE (BWG_2235).
8) LL-2,6-Diaminoheptanedioate <=> meso-2,6-Diaminoheptanedioate (R02735, EC 5.1.1.7). Catalysed by diaminopimelate epimerase: dapF (BWG_3488).
9) meso-2,6-Diaminoheptanedioate <=> L-Lysine. meso-2,6-Diaminoheptanedioate <=> L-Lysine + CO2 (R00451, EC 4.1.1.20). Catalysed by diaminopimelate decarboxylase: lysA (BWG_2574).

Reaction sequence 13 (genes listed for only part of it):
1) L-Aspartate <=> 4-Phospho-L-aspartate. Reaction R00480 (lysC, thrA, metL), as in step 1 of reaction sequence 12.
2) 4-Phospho-L-aspartate <=> L-Aspartate 4-semialdehyde. Reaction R02291 (asd), as in step 2 of reaction sequence 12.
3) L-Aspartate 4-semialdehyde <=> L-Homoserine. L-Homoserine + NAD+ <=> L-Aspartate 4-semialdehyde + NADH + H+ (R01773, EC 1.1.1.3). Catalysed by bifunctional aspartokinase / homoserine dehydrogenase 1: thrA; bifunctional aspartokinase / homoserine dehydrogenase 2: metL. Alternatively: L-Homoserine + NADP+ <=> L-Aspartate 4-semialdehyde + NADPH + H+ (R01775, EC 1.1.1.3). Catalysed by bifunctional aspartokinase / homoserine dehydrogenase 1: thrA; bifunctional aspartokinase / homoserine dehydrogenase 2: metL.
4) L-Homoserine <=> O-Succinyl-L-homoserine. Succinyl-CoA + L-Homoserine <=> CoA + O-Succinyl-L-homoserine (R01777, EC 2.3.1.46). Catalysed by homoserine O-succinyltransferase/O-acetyltransferase: metA (BWG_3669).
5) O-Succinyl-L-homoserine <=> L-Cystathionine. O-Succinyl-L-homoserine + L-Cysteine <=> L-Cystathionine + Succinate (R03260, EC 2.5.1.48). Catalysed by cystathionine gamma-synthase: metB (BWG_3608).
6) From the product of step 3: L-Homoserine <=> O-Phospho-L-homoserine. ATP + L-Homoserine <=> ADP + O-Phospho-L-homoserine (R01771, EC 2.7.1.39). Catalysed by homoserine kinase: thrB (BWG_0003).
7) O-Phospho-L-homoserine <=> L-Cystathionine. Reaction R13363. No gene is listed for this step.
8) L-Cystathionine <=> L-Homocysteine. L-Cystathionine + H2O <=> L-Homocysteine + Ammonia + Pyruvate (R01286, EC 4.4.1.13). Catalysed by cysteine-S-conjugate beta-lyase: metC (BWG_2722); cysteine-S-conjugate beta-lyase: malY (BWG_1436).
9) L-Homocysteine <=> L-Methionine. 5-Methyltetrahydrofolate + L-Homocysteine <=> Tetrahydrofolate + L-Methionine (R00946, EC 2.1.1.13). Catalysed by 5-methyltetrahydrofolate--homocysteine methyltransferase: metH (BWG_3675). Alternatively: 5-Methyltetrahydropteroyltri-L-glutamate + L-Homocysteine <=> Tetrahydropteroyltri-L-glutamate + L-Methionine (R04405, EC 2.1.1.14). Catalysed by 5-methyltetrahydropteroyltriglutamate--homocysteine methyltransferase: metE (BWG_3507).

Reaction sequence 14:
1) Malonyl-[acyl-carrier protein] <=> Malonyl-[acp] methyl ester. S-Adenosyl-L-methionine + Malonyl-[acyl-carrier protein] <=> S-Adenosyl-L-homocysteine + Malonyl-[acp] methyl ester (R09543, EC 2.1.1.197). Catalysed by malonyl-CoA O-methyltransferase: bioC (BWG_0629).
2) Malonyl-[acp] methyl ester <=> 3-Ketoglutaryl-[acp] methyl ester. Malonyl-[acp] methyl ester + Malonyl-[acyl-carrier protein] <=> 3-Ketoglutaryl-[acp] methyl ester + CO2 + Acyl-carrier protein (R10115, EC 2.3.1.179, 2.3.1.41). Catalysed by 3-oxoacyl-[acyl-carrier-protein] synthase I: fabB; 3-oxoacyl-[acyl-carrier-protein] synthase II: fabF.
3) 3-Ketoglutaryl-[acp] methyl ester <=> 3-Hydroxyglutaryl-[acp] methyl ester. 3-Ketoglutaryl-[acp] methyl ester + NADPH + H+ <=> 3-Hydroxyglutaryl-[acp] methyl ester + NADP+ (R10116, EC 1.1.1.100). Catalysed by 3-oxoacyl-[acyl-carrier protein] reductase: fabG.
4) 3-Hydroxyglutaryl-[acp] methyl ester <=> Enoylglutaryl-[acp] methyl ester. 3-Hydroxyglutaryl-[acp] methyl ester <=> Enoylglutaryl-[acp] methyl ester + H2O (R10117, EC 4.2.1.59). Catalysed by 3-hydroxyacyl-[acyl-carrier-protein] dehydratase: fabZ.
5) Enoylglutaryl-[acp] methyl ester <=> Glutaryl-[acp] methyl ester. Enoylglutaryl-[acp] methyl ester + NADPH + H+ <=> Glutaryl-[acp] methyl ester + NADP+ (R10118, EC 1.3.1.10). Catalysed by enoyl-[acyl-carrier protein] reductase I: fabI.
6) Glutaryl-[acp] methyl ester <=> 3-Ketopimeloyl-[acp] methyl ester. Glutaryl-[acp] methyl ester + Malonyl-[acyl-carrier protein] <=> 3-Ketopimeloyl-[acp] methyl ester + CO2 + Acyl-carrier protein (R10119, EC 2.3.1.179, 2.3.1.41). Catalysed by 3-oxoacyl-[acyl-carrier-protein] synthase I: fabB; 3-oxoacyl-[acyl-carrier-protein] synthase II: fabF.
7) 3-Ketopimeloyl-[acp] methyl ester <=> 3-Hydroxypimeloyl-[acp] methyl ester. 3-Ketopimeloyl-[acp] methyl ester + NADPH + H+ <=> 3-Hydroxypimeloyl-[acp] methyl ester + NADP+ (R10120, EC 1.1.1.100). Catalysed by 3-oxoacyl-[acyl-carrier protein] reductase: fabG.
8) 3-Hydroxypimeloyl-[acp] methyl ester <=> Enoylpimeloyl-[acp] methyl ester. 3-Hydroxypimeloyl-[acp] methyl ester <=> Enoylpimeloyl-[acp] methyl ester + H2O (R10121, EC 4.2.1.59). Catalysed by 3-hydroxyacyl-[acyl-carrier-protein] dehydratase: fabZ.
9) Enoylpimeloyl-[acp] methyl ester <=> Pimeloyl-[acyl-carrier protein] methyl ester. Enoylpimeloyl-[acp] methyl ester + NADPH + H+ <=> Pimeloyl-[acyl-carrier protein] methyl ester + NADP+ (R10122, EC 1.3.1.10). Catalysed by enoyl-[acyl-carrier protein] reductase I: fabI.
10) Pimeloyl-[acyl-carrier protein] methyl ester <=> Pimeloyl-[acyl-carrier protein]. Pimeloyl-[acyl-carrier protein] methyl ester + H2O <=> Pimeloyl-[acyl-carrier protein] + Methanol (R09725, EC 3.1.1.85). Catalysed by pimeloyl-[acyl-carrier protein] methyl ester esterase: bioH (BWG_3103).

Reaction sequence 15:
1) GTP <=> 2,5-Diamino-6-(5-phospho-D-ribosylamino)pyrimidin-4(3H)-one. GTP + 4 H2O <=> Formate + 2,5-Diamino-6-(5-phospho-D-ribosylamino)pyrimidin-4(3H)-one + 2 Orthophosphate (R00425, EC 3.5.4.25). Catalysed by GTP cyclohydrolase II: ribA (BWG_1108).
2) 2,5-Diamino-6-(5-phospho-D-ribosylamino)pyrimidin-4(3H)-one <=> 5-Amino-6-(5'-phosphoribosylamino)uracil. 2,5-Diamino-6-(5-phospho-D-ribosylamino)pyrimidin-4(3H)-one + H2O <=> 5-Amino-6-(5'-phosphoribosylamino)uracil + Ammonia (R03459, EC 3.5.4.26). Catalysed by diaminohydroxyphosphoribosylaminopyrimidine deaminase / 5-amino-6-(5-phosphoribosylamino)uracil reductase: ribD (BWG_0296).
3) 5-Amino-6-(5'-phosphoribosylamino)uracil <=> 5-Amino-6-(5'-phospho-D-ribitylamino)uracil. 5-Amino-6-(5'-phospho-D-ribitylamino)uracil + NADP+ <=> 5-Amino-6-(5'-phosphoribosylamino)uracil + NADPH + H+ (R03458, EC 1.1.1.193). Catalysed by diaminohydroxyphosphoribosylaminopyrimidine deaminase / 5-amino-6-(5-phosphoribosylamino)uracil reductase: ribD.
4) 5-Amino-6-(5'-phospho-D-ribitylamino)uracil <=> 5-Amino-6-(1-D-ribitylamino)uracil. 5-Amino-6-(5'-phospho-D-ribitylamino)uracil + H2O <=> 5-Amino-6-(1-D-ribitylamino)uracil + Orthophosphate (R07280, EC 3.1.3.104). Catalysed by FMN hydrolase / 5-amino-6-(5-phospho-D-ribitylamino)uracil phosphatase: ybjI (BWG_0697); FMN hydrolase / 5-amino-6-(5-phospho-D-ribitylamino)uracil phosphatase: yigB (BWG_3491).
5) New starting compound: D-Ribulose 5-phosphate <=> L-3,4-Dihydroxybutan-2-one 4-phosphate. D-Ribulose 5-phosphate <=> L-3,4-Dihydroxybutan-2-one 4-phosphate + Formate (R07281, EC 4.1.99.12). Catalysed by 3,4-dihydroxy 2-butanone 4-phosphate synthase: ribB (BWG_2753).
6) 5-Amino-6-(1-D-ribitylamino)uracil + L-3,4-Dihydroxybutan-2-one 4-phosphate <=> 6,7-Dimethyl-8-(D-ribityl)lumazine. 5-Amino-6-(1-D-ribitylamino)uracil + L-3,4-Dihydroxybutan-2-one 4-phosphate <=> 6,7-Dimethyl-8-(D-ribityl)lumazine + 2 H2O + Orthophosphate (R04457, EC 2.5.1.78). Catalysed by 6,7-dimethyl-8-ribityllumazine synthase: ribE (BWG_0297).
7) 6,7-Dimethyl-8-(D-ribityl)lumazine <=> Riboflavin. 2 6,7-Dimethyl-8-(D-ribityl)lumazine <=> Riboflavin + 5-Amino-6-(1-D-ribitylamino)uracil (R00066, EC 2.5.1.9). Catalysed by riboflavin synthase: ribC (BWG_1478).
8) Riboflavin <=> FMN. ATP + Riboflavin <=> ADP + FMN (R00549, EC 2.7.1.26). Catalysed by riboflavin kinase / FMN adenylyltransferase: ribF (BWG_0023).
9) FMN <=> FAD. ATP + FMN <=> Diphosphate + FAD (R00161, EC 2.7.7.2). Catalysed by riboflavin kinase / FMN adenylyltransferase: ribF.

Reaction sequence 16:
1) Chorismate <=> Isochorismate (R01717, EC 5.4.4.2). Catalysed by isochorismate synthase: entC (BWG_0466); menaquinone-specific isochorismate synthase: menF (BWG_2039).
2) Isochorismate <=> 2-Succinyl-5-enolpyruvyl-6-hydroxy-3-cyclohexene-1-carboxylate. Isochorismate + 2-Oxoglutarate <=> 2-Succinyl-5-enolpyruvyl-6-hydroxy-3-cyclohexene-1-carboxylate + CO2 (R08165, EC 2.2.1.9). Catalysed by 2-succinyl-5-enolpyruvyl-6-hydroxy-3-cyclohexene-1-carboxylate synthase: menD (BWG_2038).
3) 2-Succinyl-5-enolpyruvyl-6-hydroxy-3-cyclohexene-1-carboxylate <=> (1R,6R)-6-Hydroxy-2-succinylcyclohexa-2,4-diene-1-carboxylate. 2-Succinyl-5-enolpyruvyl-6-hydroxy-3-cyclohexene-1-carboxylate <=> (1R,6R)-6-Hydroxy-2-succinylcyclohexa-2,4-diene-1-carboxylate + Pyruvate (R08166, EC 4.2.99.20). Catalysed by 2-succinyl-6-hydroxy-2,4-cyclohexadiene-1-carboxylate synthase: yfbB (BWG_2037).
4) (1R,6R)-6-Hydroxy-2-succinylcyclohexa-2,4-diene-1-carboxylate <=> 2-Succinylbenzoate. 2-Succinylbenzoate + H2O <=> (1R,6R)-6-Hydroxy-2-succinylcyclohexa-2,4-diene-1-carboxylate (R04031, EC 4.2.1.113). Catalysed by o-succinylbenzoate synthase: menC (BWG_2035).
5) 2-Succinylbenzoate <=> 2-Succinylbenzoyl-CoA. ATP + 2-Succinylbenzoate + CoA <=> AMP + Diphosphate + 2-Succinylbenzoyl-CoA (R04030, EC 6.2.1.26). Catalysed by o-succinylbenzoate---CoA ligase: menE (BWG_2034).

This pathway is Metabolic pathways - Escherichia coli K-12 BW2952.
KEGG pathway ebw01100
